A KEGG organism pathway
Organism: Bernardetia litoralis (Prokaryotes > Bacteria > Bacteroidota > Bernardetia) (part 2 of 2)
Derived from the reference map by orthology, which does not show that the pathway is active here.

Further reactions:
  trans,trans-Farnesyl diphosphate <=> di-trans,poly-cis-Undecaprenyl diphosphate. trans,trans-Farnesyl diphosphate + 8 Isopentenyl diphosphate <=> di-trans,poly-cis-Undecaprenyl diphosphate + 8 Diphosphate (R06447, EC 2.5.1.31). Catalysed by undecaprenyl diphosphate synthase: Fleli_1550.
  trans,trans-Farnesyl diphosphate <=> all-trans-Octaprenyl diphosphate. trans,trans-Farnesyl diphosphate + 5 Isopentenyl diphosphate <=> all-trans-Octaprenyl diphosphate + 5 Diphosphate (R09248, EC 2.5.1.90). Catalysed by octaprenyl-diphosphate synthase: Fleli_1544.
  S-Farnesyl protein <=> Protein C-terminal S-farnesyl-L-cysteine. S-Farnesyl protein + H2O <=> Protein C-terminal S-farnesyl-L-cysteine + Peptide (R09845, EC 3.4.24.84). Catalysed by STE24 endopeptidase: Fleli_3382.
  Acyl-carrier protein + Malonyl-CoA <=> Malonyl-[acyl-carrier protein]. Malonyl-CoA + Acyl-carrier protein <=> CoA + Malonyl-[acyl-carrier protein] (R01626, EC 2.3.1.39). Catalysed by [acyl-carrier-protein] S-malonyltransferase: Fleli_0633.
  Acetyl-CoA <=> Malonyl-CoA. ATP + Acetyl-CoA + HCO3- <=> ADP + Orthophosphate + Malonyl-CoA (R00742, EC 6.4.1.2). Catalysed by acetyl-CoA carboxylase, biotin carboxylase subunit: Fleli_0440; acetyl-CoA carboxylase carboxyl transferase subunit alpha: Fleli_1744; acetyl-CoA carboxylase carboxyl transferase subunit beta: Fleli_1607; acetyl-CoA carboxylase biotin carboxyl carrier protein: Fleli_0439.
  Acetaldehyde <=> Acetate. Acetaldehyde + NAD+ + H2O <=> Acetate + NADH + H+ (R00710, EC 1.2.1.3). Catalysed by aldehyde dehydrogenase (NAD+): Fleli_0897.
  Acetate <=> Acetyl-CoA. ATP + Acetate + CoA <=> AMP + Diphosphate + Acetyl-CoA (R00235, EC 6.2.1.1). Catalysed by acetyl-CoA synthetase: Fleli_3392.
  Propanoyl-CoA + Acetyl-CoA <=> 2-Methylacetoacetyl-CoA. Propanoyl-CoA + Acetyl-CoA <=> CoA + 2-Methylacetoacetyl-CoA (R00927, EC 2.3.1.16). Catalysed by acetyl-CoA acyltransferase: Fleli_3466.
  Acetaldehyde <=> Acetate. Acetaldehyde + NADP+ + H2O <=> Acetate + NADPH + H+ (R00711, EC 1.2.1.-). Catalysed by aldehyde dehydrogenase: Fleli_0700.
  Malonyl-CoA <=> Dodecanoyl-[acyl-carrier protein]. Malonyl-CoA + Acetyl-CoA <=> Dodecanoyl-[acyl-carrier protein] (R11671). Catalysed by 3-oxoacyl-[acyl-carrier protein] reductase: Fleli_0390, Fleli_1814, Fleli_3714, Fleli_3958; enoyl-[acyl-carrier protein] reductase I: Fleli_2095; [acyl-carrier-protein] S-malonyltransferase: Fleli_0633.
  L-Aspartate <=> Oxaloacetate. L-Aspartate + 2-Oxoglutarate <=> Oxaloacetate + L-Glutamate (R00355, EC 2.6.1.1). Catalysed by aspartate aminotransferase: Fleli_0832.
  Oxaloacetate <=> Phosphoenolpyruvate. ATP + Oxaloacetate <=> ADP + Phosphoenolpyruvate + CO2 (R00341, EC 4.1.1.49). Catalysed by phosphoenolpyruvate carboxykinase (ATP): Fleli_0046.
  Pyruvate <=> Phosphoenolpyruvate. ATP + Pyruvate <=> ADP + Phosphoenolpyruvate (R00200, EC 2.7.1.40). Catalysed by pyruvate kinase: Fleli_3637.
  Pyruvate <=> Acetyl-CoA. Pyruvate + CoA + NAD+ <=> Acetyl-CoA + CO2 + NADH + H+ (R00209, EC 1.2.1.104). Catalysed by pyruvate dehydrogenase E1 component subunit alpha: Fleli_1620; pyruvate dehydrogenase E1 component subunit beta: Fleli_0138; dihydrolipoyl dehydrogenase: Fleli_1910, Fleli_3779; pyruvate dehydrogenase E2 component (dihydrolipoyllysine-residue acetyltransferase): Fleli_0115.
  Sinapyl alcohol <=> Syringyl lignin (R03919, EC 1.11.1.21). Catalysed by catalase-peroxidase: Fleli_2497.
  L-Tyrosine <=> 3-(4-Hydroxyphenyl)pyruvate. L-Tyrosine + 2-Oxoglutarate <=> 3-(4-Hydroxyphenyl)pyruvate + L-Glutamate (R00734, EC 2.6.1.1, 2.6.1.9). Catalysed by aspartate aminotransferase: Fleli_0832; histidinol-phosphate aminotransferase: Fleli_3882.
  Coniferyl alcohol <=> Guaiacyl lignin (R02596, EC 1.11.1.21). Catalysed by catalase-peroxidase: Fleli_2497.
  4-Coumaryl alcohol <=> p-Hydroxyphenyl lignin (R04007, EC 1.11.1.21). Catalysed by catalase-peroxidase: Fleli_2497.
  all-trans-Neurosporene <=> beta-Zeacarotene (R04801, EC 5.5.1.19). Catalysed by lycopene beta-cyclase: Fleli_2086.
  Dimethylallyl diphosphate <=> tRNA containing 6-isopentenyladenosine. Dimethylallyl diphosphate + tRNA adenine <=> Diphosphate + tRNA containing 6-isopentenyladenosine (R01122, EC 2.5.1.75). Catalysed by tRNA dimethylallyltransferase: Fleli_0512.
  Menaquinone <=> Menaquinol. Menaquinone + H+ + NADH <=> Menaquinol + NAD+ (R02964, EC 1.6.5.2). Catalysed by NAD(P)H dehydrogenase (quinone): Fleli_3111.
  Phylloquinol <=> Phylloquinone. Phylloquinone + NADH + H+ <=> Phylloquinol + NAD+ (R03816, EC 1.6.5.2). Catalysed by NAD(P)H dehydrogenase (quinone): Fleli_3111.
  L-Valine <=> 3-Methyl-2-oxobutanoic acid. L-Valine + H2O + NAD+ <=> 3-Methyl-2-oxobutanoic acid + Ammonia + NADH + H+ (R01434, EC 1.4.1.9). Catalysed by leucine dehydrogenase: Fleli_1154.
  L-Isoleucine <=> (S)-3-Methyl-2-oxopentanoic acid. L-Isoleucine + NAD+ + H2O <=> (S)-3-Methyl-2-oxopentanoic acid + Ammonia + NADH + H+ (R02196, EC 1.4.1.9). Catalysed by leucine dehydrogenase: Fleli_1154.
  2-Oxoglutarate <=> Succinyl-CoA. 2-Oxoglutarate + CoA + NAD+ <=> Succinyl-CoA + CO2 + NADH + H+ (R08549, EC 1.2.1.105). Catalysed by 2-oxoglutarate dehydrogenase E1 component: Fleli_3692; dihydrolipoyl dehydrogenase: Fleli_1910, Fleli_3779; 2-oxoglutarate dehydrogenase E2 component (dihydrolipoamide succinyltransferase): Fleli_0218, Fleli_1168.
  L-Glutamate <=> 2-Oxoglutarate. 2 L-Glutamate + NADP+ <=> L-Glutamine + 2-Oxoglutarate + NADPH + H+ (R00114, EC 1.4.1.13). Catalysed by glutamate synthase (NADPH) large chain: Fleli_1860; glutamate synthase (NADPH) small chain: Fleli_1861.
  N-Acetyl-L-glutamate <=> N-Acetyl-L-glutamate 5-phosphate. ATP + N-Acetyl-L-glutamate <=> ADP + N-Acetyl-L-glutamate 5-phosphate (R02649, EC 2.7.2.8). Catalysed by acetylglutamate kinase: Fleli_4069.
  Uroporphyrinogen I <=> Coproporphyrinogen I. Uroporphyrinogen I <=> Coproporphyrinogen I + 4 CO2 (R04972, EC 4.1.1.37). Catalysed by uroporphyrinogen decarboxylase: Fleli_1258.
  Coproporphyrinogen III <=> Coproporphyrin III. Coproporphyrinogen III + 3 Oxygen <=> Coproporphyrin III + 3 Hydrogen peroxide (R04178, EC 1.3.3.15). Catalysed by protoporphyrinogen/coproporphyrinogen III oxidase: Fleli_3249.
  Protoporphyrin <=> Magnesium protoporphyrin. ATP + Protoporphyrin + Magnesium cation + H2O <=> ADP + Orthophosphate + Magnesium protoporphyrin + 2 H+ (R03877, EC 6.6.1.1). Catalysed by magnesium chelatase subunit I: Fleli_3554.
  Heme <=> Heme O. Heme + H2O + trans,trans-Farnesyl diphosphate <=> Heme O + Diphosphate (R07411, EC 2.5.1.141). Catalysed by heme o synthase: Fleli_1327.
  Heme O <=> Heme A. Heme O + H2O + 2 Acceptor <=> Heme A + 2 Reduced acceptor (R07412, EC 1.17.99.9). Catalysed by heme a synthase: Fleli_1326.
  3-Phospho-D-glycerate <=> 3-Phospho-D-glyceroyl phosphate. ATP + 3-Phospho-D-glycerate <=> ADP + 3-Phospho-D-glyceroyl phosphate (R01512, EC 2.7.2.3). Catalysed by phosphoglycerate kinase: Fleli_2111.
  3-Phospho-D-glycerate <=> 3-Phosphonooxypyruvate. 3-Phospho-D-glycerate + NAD+ <=> 3-Phosphonooxypyruvate + NADH + H+ (R01513, EC 1.1.1.95). Catalysed by D-3-phosphoglycerate dehydrogenase / 2-oxoglutarate reductase: Fleli_1408, Fleli_2142.
  L-Serine <=> Pyruvate. L-Serine <=> Pyruvate + Ammonia (R00220, EC 4.3.1.17, 4.3.1.19). Catalysed by L-serine dehydratase: Fleli_2121, Fleli_3276; threonine dehydratase: Fleli_1424.
  O-Phospho-L-serine <=> 3-Phosphonooxypyruvate. O-Phospho-L-serine + 2-Oxoglutarate <=> 3-Phosphonooxypyruvate + L-Glutamate (R04173, EC 2.6.1.52). Catalysed by phosphoserine aminotransferase: Fleli_1926, Fleli_3749.
  L-Serine <=> L-Cysteine. L-Serine + Hydrogen sulfide <=> L-Cysteine + H2O (R00891, EC 4.2.1.22). Catalysed by cystathionine beta-synthase: Fleli_2924.
  L-Serine <=> L-Cystathionine. L-Serine + L-Homocysteine <=> L-Cystathionine + H2O (R01290, EC 4.2.1.22). Catalysed by cystathionine beta-synthase: Fleli_2924.
  L-Cystathionine <=> L-Cysteine. L-Cystathionine + H2O <=> L-Cysteine + Ammonia + 2-Oxobutanoate (R01001, EC 4.4.1.1). Catalysed by cystathionine gamma-lyase / homocysteine desulfhydrase: Fleli_0126.
  L-Homocysteine <=> L-Methionine. 5-Methyltetrahydrofolate + L-Homocysteine <=> Tetrahydrofolate + L-Methionine (R00946, EC 2.1.1.13). Catalysed by 5-methyltetrahydrofolate--homocysteine methyltransferase: Fleli_2323.
  2-Oxo-5-methylthiopentanoic acid <=> Homomethionine. 2-Oxo-5-methylthiopentanoic acid + L-Amino acid <=> Homomethionine + 2-Oxo acid (R08622, EC 2.6.1.-). Catalysed by branched-chain amino acid aminotransferase: Fleli_0251.
  2-Phospho-D-glycerate <=> Phosphoenolpyruvate. 2-Phospho-D-glycerate <=> Phosphoenolpyruvate + H2O (R00658, EC 4.2.1.11). Catalysed by enolase 1/2/3: Fleli_2919.
  2-Phospho-D-glycerate <=> 3-Phospho-D-glycerate (R01518, EC 5.4.2.12). Catalysed by 2,3-bisphosphoglycerate-independent phosphoglycerate mutase: Fleli_3097.
  Ammonia <=> L-Glutamine. L-Glutamine + H2O <=> L-Glutamate + Ammonia (R00256, EC 3.5.1.2, 6.3.5.5). Catalysed by glutaminase: Fleli_2391; carbamoyl-phosphate synthase large subunit: Fleli_1526; carbamoyl-phosphate synthase small subunit: Fleli_2922; phosphoribosylformylglycinamidine synthase subunit PurQ / glutaminase: Fleli_0027.
  L-Proline <=> (S)-1-Pyrroline-5-carboxylate. L-Proline + NAD+ <=> (S)-1-Pyrroline-5-carboxylate + NADH + H+ (R01248, EC 1.5.1.2). Catalysed by pyrroline-5-carboxylate reductase: Fleli_0503.
  L-Proline <=> (S)-1-Pyrroline-5-carboxylate. L-Proline + NADP+ <=> (S)-1-Pyrroline-5-carboxylate + NADPH + H+ (R01251, EC 1.5.1.2). Catalysed by pyrroline-5-carboxylate reductase: Fleli_0503.
  L-Proline <=> (S)-1-Pyrroline-5-carboxylate. L-Proline + Quinone <=> (S)-1-Pyrroline-5-carboxylate + Hydroquinone (R01253, EC 1.5.5.2). Catalysed by proline dehydrogenase: Fleli_0710.
  Links D-Glyceraldehyde and D-Glycerate. D-Glyceraldehyde + NAD+ + H2O <=> D-Glycerate + NADH + H+ (R01752, EC 1.2.1.3). Catalysed by aldehyde dehydrogenase (NAD+): Fleli_0897.
  CDP-diacylglycerol <=> Phosphatidylserine. CDP-diacylglycerol + L-Serine <=> CMP + Phosphatidylserine (R01800, EC 2.7.8.8). Catalysed by CDP-diacylglycerol---serine O-phosphatidyltransferase: Fleli_2045.
  Phosphatidylserine <=> Phosphatidylethanolamine. Phosphatidylserine <=> Phosphatidylethanolamine + CO2 (R02055, EC 4.1.1.65). Catalysed by phosphatidylserine decarboxylase: Fleli_0345.
  Phosphatidate <=> CDP-diacylglycerol. CTP + Phosphatidate <=> Diphosphate + CDP-diacylglycerol (R01799, EC 2.7.7.41). Catalysed by phosphatidate cytidylyltransferase: Fleli_3504.
  Phosphatidate <=> 1-Acyl-sn-glycerol 3-phosphate. Phosphatidate + CoA <=> 1-Acyl-sn-glycerol 3-phosphate + Acyl-CoA (R02241, EC 2.3.1.51). Catalysed by 1-acyl-sn-glycerol-3-phosphate acyltransferase: Fleli_1925, Fleli_4029, Fleli_4044.
  ADP <=> ATP. ATP + NDP <=> ADP + Nucleoside triphosphate (R00331, EC 2.7.4.6). Catalysed by nucleoside-diphosphate kinase: Fleli_2092.
  L-Ornithine <=> L-Glutamate 5-semialdehyde. L-Ornithine + 2-Oxoglutarate <=> L-Glutamate 5-semialdehyde + L-Glutamate (R00667, EC 2.6.1.13). Catalysed by ornithine--oxo-acid transaminase: Fleli_2954.
  N-Acetyl-L-glutamate 5-semialdehyde <=> N-Acetyl-L-glutamate 5-phosphate. N-Acetyl-L-glutamate 5-semialdehyde + Orthophosphate + NADP+ <=> N-Acetyl-L-glutamate 5-phosphate + NADPH + H+ (R03443, EC 1.2.1.38). Catalysed by N-acetyl-gamma-glutamyl-phosphate reductase: Fleli_4072.
  S-Adenosylmethioninamine + Putrescine <=> Spermidine. S-Adenosylmethioninamine + Putrescine <=> 5'-Methylthioadenosine + Spermidine (R01920, EC 2.5.1.16). Catalysed by spermidine synthase: Fleli_0874, Fleli_1228.
  sn-Glycerol 3-phosphate <=> Glycerone phosphate. sn-Glycerol 3-phosphate + NAD+ <=> Glycerone phosphate + NADH + H+ (R00842, EC 1.1.1.94). Catalysed by glycerol-3-phosphate dehydrogenase (NAD(P)+): Fleli_3893.
  sn-Glycerol 3-phosphate <=> Glycerone phosphate. sn-Glycerol 3-phosphate + NADP+ <=> Glycerone phosphate + NADPH + H+ (R00844, EC 1.1.1.94). Catalysed by glycerol-3-phosphate dehydrogenase (NAD(P)+): Fleli_3893.
  D-Ribulose 5-phosphate <=> D-Xylulose 5-phosphate (R01529, EC 5.1.3.1). Catalysed by ribulose-phosphate 3-epimerase: Fleli_2081.
  2-Polyprenyl-6-methoxy-1,4-benzoquinone <=> 2-Polyprenyl-3-methyl-6-methoxy-1,4-benzoquinone. 2-Polyprenyl-6-methoxy-1,4-benzoquinone + S-Adenosyl-L-methionine <=> 2-Polyprenyl-3-methyl-6-methoxy-1,4-benzoquinone + S-Adenosyl-L-homocysteine (R08774). Catalysed by demethylmenaquinone methyltransferase / 2-methoxy-6-polyprenyl-1,4-benzoquinol methylase: Fleli_0415.
  D-Fructose 6-phosphate <=> D-Fructose 1,6-bisphosphate. ATP + D-Fructose 6-phosphate <=> ADP + D-Fructose 1,6-bisphosphate (R00756, EC 2.7.1.11). Catalysed by 6-phosphofructokinase 1: Fleli_2401.
  D-Fructose 1,6-bisphosphate <=> Glycerone phosphate + D-Glyceraldehyde 3-phosphate (R01068, EC 4.1.2.13). Catalysed by fructose-bisphosphate aldolase, class I: Fleli_1924.
  D-Glyceraldehyde 3-phosphate <=> Glycerone phosphate (R01015, EC 5.3.1.1). Catalysed by triosephosphate isomerase (TIM): Fleli_2890.
  D-Glyceraldehyde 3-phosphate <=> 3-Phospho-D-glyceroyl phosphate. D-Glyceraldehyde 3-phosphate + Orthophosphate + NAD+ <=> 3-Phospho-D-glyceroyl phosphate + NADH + H+ (R01061, EC 1.2.1.12). Catalysed by glyceraldehyde 3-phosphate dehydrogenase (phosphorylating): Fleli_1347.
  D-Glyceraldehyde 3-phosphate + D-Fructose 6-phosphate <=> D-Erythrose 4-phosphate + D-Xylulose 5-phosphate. D-Fructose 6-phosphate + D-Glyceraldehyde 3-phosphate <=> D-Erythrose 4-phosphate + D-Xylulose 5-phosphate (R01067, EC 2.2.1.1). Catalysed by transketolase: Fleli_0410, Fleli_2520.
  D-Glyceraldehyde 3-phosphate + Sedoheptulose 7-phosphate <=> D-Xylulose 5-phosphate + D-Ribose 5-phosphate. Sedoheptulose 7-phosphate + D-Glyceraldehyde 3-phosphate <=> D-Ribose 5-phosphate + D-Xylulose 5-phosphate (R01641, EC 2.2.1.1). Catalysed by transketolase: Fleli_0410, Fleli_2520.
  D-Ribose 5-phosphate <=> 5-Phospho-alpha-D-ribose 1-diphosphate. ATP + D-Ribose 5-phosphate <=> AMP + 5-Phospho-alpha-D-ribose 1-diphosphate (R01049, EC 2.7.6.1). Catalysed by ribose-phosphate pyrophosphokinase: Fleli_3019, Fleli_3803.
  D-Ribose 5-phosphate <=> D-Ribulose 5-phosphate (R01056, EC 5.3.1.6). Catalysed by ribose 5-phosphate isomerase B: Fleli_3381.
  D-Glyceraldehyde 3-phosphate + Sedoheptulose 7-phosphate <=> D-Erythrose 4-phosphate + D-Fructose 6-phosphate. Sedoheptulose 7-phosphate + D-Glyceraldehyde 3-phosphate <=> D-Erythrose 4-phosphate + D-Fructose 6-phosphate (R08575, EC 2.2.1.2). Catalysed by transaldolase: Fleli_1110.
  D-Fructose 6-phosphate <=> D-Fructose 1,6-bisphosphate. D-Fructose 1,6-bisphosphate + H2O <=> D-Fructose 6-phosphate + Orthophosphate (R00762, EC 3.1.3.11). Catalysed by fructose-1,6-bisphosphatase I: Fleli_3546.
  2-Oxoadipate <=> Glutaryl-CoA. 2-Oxoadipate + CoA + NAD+ <=> Glutaryl-CoA + CO2 + NADH + H+ (R01933, EC 1.2.1.-). Catalysed by dihydrolipoyl dehydrogenase: Fleli_1910, Fleli_3779; 2-oxoglutarate dehydrogenase E2 component (dihydrolipoamide succinyltransferase): Fleli_0218, Fleli_1168.
  Glutaryl-CoA <=> Crotonoyl-CoA. Glutaryl-CoA + Electron-transferring flavoprotein <=> Crotonoyl-CoA + Reduced electron-transferring flavoprotein + CO2 (R02488, EC 1.3.8.6). Catalysed by glutaryl-CoA dehydrogenase: Fleli_1589.
  Indole <=> L-Tryptophan. L-Serine + Indole <=> L-Tryptophan + H2O (R00674, EC 4.2.1.20). Catalysed by tryptophan synthase alpha chain: Fleli_2012; tryptophan synthase beta chain: Fleli_2985.
  L-Arginine <=> Agmatine. L-Arginine <=> Agmatine + CO2 (R00566, EC 4.1.1.19). Catalysed by arginine decarboxylase: Fleli_0733.
  Agmatine <=> N-Carbamoylputrescine. Agmatine + H2O <=> N-Carbamoylputrescine + Ammonia (R01416, EC 3.5.3.12). Catalysed by agmatine deiminase: Fleli_0312.
  Agmatine <=> N1-[(S)-3-amino-3-carboxypropyl]agmatine. N1-[(S)-3-amino-3-carboxypropyl]agmatine + NADP+ + H2O <=> Agmatine + L-Aspartate 4-semialdehyde + NADPH + H+ (R13291, EC 1.5.1.55). Catalysed by carboxyaminopropylagmatine dehydrogenase: Fleli_2967.
  N1-[(S)-3-amino-3-carboxypropyl]agmatine <=> N1-(3-Aminopropyl)agmatine. N1-[(S)-3-amino-3-carboxypropyl]agmatine <=> N1-(3-Aminopropyl)agmatine + CO2 (R13284, EC 4.1.1.127). Catalysed by carboxyaminopropylagmatine decarboxylase: Fleli_1117.
  Propanoyl-CoA <=> (S)-Methylmalonyl-CoA. ATP + Propanoyl-CoA + HCO3- <=> ADP + Orthophosphate + (S)-Methylmalonyl-CoA (R01859, EC 6.4.1.3). Catalysed by propionyl-CoA carboxylase beta subunit: Fleli_2133.
  Isocitrate <=> Oxalosuccinate. Isocitrate + NADP+ <=> Oxalosuccinate + NADPH + H+ (R01899, EC 1.1.1.42). Catalysed by isocitrate dehydrogenase: Fleli_0310.
  Oxalosuccinate <=> 2-Oxoglutarate. Oxalosuccinate <=> 2-Oxoglutarate + CO2 (R00268, EC 1.1.1.42). Catalysed by isocitrate dehydrogenase: Fleli_0310.
  (S)-Malate <=> Fumarate. (S)-Malate <=> Fumarate + H2O (R01082, EC 4.2.1.2). Catalysed by fumarate hydratase, class II: Fleli_3025.
  D-Glucose 1-phosphate <=> alpha-D-Glucose 6-phosphate (R00959, EC 5.4.2.2). Catalysed by phosphoglucomutase: Fleli_1637.
  alpha-D-Glucose 6-phosphate <=> beta-D-Glucose 6-phosphate (R02739, EC 5.3.1.9). Catalysed by glucose/mannose-6-phosphate isomerase: Fleli_0222.
  alpha-D-Glucose 6-phosphate <=> beta-D-Fructose 6-phosphate (R02740, EC 5.3.1.9). Catalysed by glucose/mannose-6-phosphate isomerase: Fleli_0222.
  alpha-D-Glucose 6-phosphate <=> D-Fructose 6-phosphate (R13199, EC 5.3.1.9). Catalysed by glucose/mannose-6-phosphate isomerase: Fleli_0222.
  D-Glucose 1-phosphate <=> D-Glucose 6-phosphate (R08639, EC 5.4.2.2). Catalysed by phosphoglucomutase: Fleli_1637.
  D-Glucose 6-phosphate <=> D-Fructose 6-phosphate (R00771, EC 5.3.1.9). Catalysed by glucose/mannose-6-phosphate isomerase: Fleli_0222.
  1D-myo-Inositol 3-phosphate <=> myo-Inositol. 1D-myo-Inositol 3-phosphate + H2O <=> myo-Inositol + Orthophosphate (R01187, EC 3.1.3.25). Catalysed by myo-inositol-1(or 4)-monophosphatase: Fleli_3646.
  L-Homoserine <=> O-Succinyl-L-homoserine. Succinyl-CoA + L-Homoserine <=> CoA + O-Succinyl-L-homoserine (R01777, EC 2.3.1.46). Catalysed by homoserine O-acetyltransferase/O-succinyltransferase: Fleli_3444.
  Succinate <=> Succinyl-CoA. ATP + Succinate + CoA <=> ADP + Orthophosphate + Succinyl-CoA (R00405, EC 6.2.1.5). Catalysed by succinyl-CoA synthetase alpha subunit: Fleli_2540; succinyl-CoA synthetase beta subunit: Fleli_3992.
  Succinate <=> Fumarate. Quinone + Succinate <=> Hydroquinone + Fumarate (R02164, EC 1.3.5.1). Catalysed by succinate dehydrogenase flavoprotein subunit: Fleli_2687; succinate dehydrogenase iron-sulfur subunit: Fleli_2686; succinate dehydrogenase cytochrome b subunit: Fleli_2688.
  L-Threonine <=> Glycine. L-Threonine <=> Glycine + Acetaldehyde (R00751, EC 4.1.2.48). Catalysed by threonine aldolase: Fleli_0110.
  L-Threonine <=> 2-Oxobutanoate. L-Threonine <=> 2-Oxobutanoate + Ammonia (R00996, EC 4.3.1.19). Catalysed by threonine dehydratase: Fleli_1424.
  (3R,2'S)-Myxol 2'-alpha-L-fucoside <=> (3S,2'S)-4-Ketomyxol 2'-alpha-L-fucoside. (3R,2'S)-Myxol 2'-alpha-L-fucoside + 2 Reduced acceptor + 2 Oxygen <=> (3S,2'S)-4-Ketomyxol 2'-alpha-L-fucoside + 2 Acceptor + 3 H2O (R07557, EC 1.14.99.64). Catalysed by beta-carotene/zeaxanthin 4-ketolase: Fleli_2161.
  Links Echinenone and 3'-Hydroxyechinenone. Echinenone + 2 Reduced ferredoxin + H+ + Oxygen <=> 3'-Hydroxyechinenone + 2 Oxidized ferredoxin + H2O (R07561, EC 1.14.15.24). Catalysed by beta-carotene 3-hydroxylase: Fleli_3595.
  Links 3'-Hydroxyechinenone and Phoenicoxanthin. 3'-Hydroxyechinenone + 2 Reduced acceptor + 2 Oxygen <=> Phoenicoxanthin + 2 Acceptor + 3 H2O (R07566, EC 1.14.99.64). Catalysed by beta-carotene/zeaxanthin 4-ketolase: Fleli_2161.
  Links 3'-Hydroxyechinenone and Adonixanthin. 3'-Hydroxyechinenone + 2 Reduced ferredoxin + H+ + Oxygen <=> Adonixanthin + 2 Oxidized ferredoxin + H2O (R07569, EC 1.14.15.24). Catalysed by beta-carotene 3-hydroxylase: Fleli_3595.
  Adonixanthin <=> Astaxanthin. Adonixanthin + 2 Reduced acceptor + 2 Oxygen <=> Astaxanthin + 2 Acceptor + 3 H2O (R07573, EC 1.14.99.64). Catalysed by beta-carotene/zeaxanthin 4-ketolase: Fleli_2161.
  Echinenone <=> 3-Hydroxyechinenone. Echinenone + 2 Reduced ferredoxin + H+ + Oxygen <=> 3-Hydroxyechinenone + 2 Oxidized ferredoxin + H2O (R07562, EC 1.14.15.24). Catalysed by beta-carotene 3-hydroxylase: Fleli_3595.
  3-Hydroxyechinenone <=> Phoenicoxanthin. 3-Hydroxyechinenone + 2 Reduced acceptor + 2 Oxygen <=> Phoenicoxanthin + 2 Acceptor + 3 H2O (R07567, EC 1.14.99.63). Catalysed by beta-carotene/zeaxanthin 4-ketolase: Fleli_2161.
  3-Hydroxyechinenone <=> Adonixanthin. 3-Hydroxyechinenone + 2 Reduced ferredoxin + H+ + Oxygen <=> Adonixanthin + 2 Oxidized ferredoxin + H2O (R07570, EC 1.14.15.24). Catalysed by beta-carotene 3-hydroxylase: Fleli_3595.
  Zeaxanthin <=> Adonixanthin. Zeaxanthin + 2 Reduced acceptor + 2 Oxygen <=> Adonixanthin + 2 Acceptor + 3 H2O (R07571, EC 1.14.99.64). Catalysed by beta-carotene/zeaxanthin 4-ketolase: Fleli_2161.
  Links beta-Cryptoxanthin and 3'-Hydroxyechinenone. beta-Cryptoxanthin + 2 Reduced acceptor + 2 Oxygen <=> 3'-Hydroxyechinenone + 2 Acceptor + 3 H2O (R07564, EC 1.14.99.63). Catalysed by beta-carotene/zeaxanthin 4-ketolase: Fleli_2161.
  beta-Cryptoxanthin <=> 3-Hydroxyechinenone. beta-Cryptoxanthin + 2 Reduced acceptor + 2 Oxygen <=> 3-Hydroxyechinenone + 2 Acceptor + 3 H2O (R07565, EC 1.14.99.64). Catalysed by beta-carotene/zeaxanthin 4-ketolase: Fleli_2161.
  Penicillin <=> Penicilloic acid. Penicillin + H2O <=> Penicilloic acid (R06363, EC 3.5.2.6). Catalysed by beta-lactamase class A: Fleli_3611.
  Fe-coproporphyrin III <=> Coproporphyrin III. Fe-coproporphyrin III + 2 H+ <=> Coproporphyrin III + Fe2+ (R11329, EC 4.99.1.9). Catalysed by protoporphyrin/coproporphyrin ferrochelatase: Fleli_0738.
  Aminofructose 6-phosphate <=> Iminoerythrose 4-phosphate. Aminofructose 6-phosphate + D-Ribose 5-phosphate <=> Iminoerythrose 4-phosphate + Sedoheptulose 7-phosphate (R06590, EC 2.2.1.1). Catalysed by transketolase: Fleli_0410, Fleli_2520.
  4,4'-Diaponeurosporene <=> 4,4'-Diaponeurosporenic acid. 4,4'-Diaponeurosporene + 3 Reduced acceptor + 3 Oxygen <=> 4,4'-Diaponeurosporenic acid + 3 Acceptor + 4 H2O (R07654). Catalysed by diapolycopene oxygenase: Fleli_1387.
  4,4'-Diapolycopene <=> 4,4'-Diapolycopenedial. 4,4'-Diapolycopene + 4 Reduced acceptor + 4 Oxygen <=> 4,4'-Diapolycopenedial + 4 Acceptor + 6 H2O (R09671, EC 1.14.99.44). Catalysed by diapolycopene oxygenase: Fleli_1387.
  AMP <=> ADP. ATP + AMP <=> 2 ADP (R00127, EC 2.7.4.3). Catalysed by adenylate kinase: Fleli_2438.
  IMP <=> 1-(5'-Phosphoribosyl)-5-formamido-4-imidazolecarboxamide. IMP + H2O <=> 1-(5'-Phosphoribosyl)-5-formamido-4-imidazolecarboxamide (R01127, EC 3.5.4.10). Catalysed by phosphoribosylaminoimidazolecarboxamide formyltransferase / IMP cyclohydrolase: Fleli_3434.
  IMP <=> Xanthosine 5'-phosphate. IMP + NAD+ + H2O <=> Xanthosine 5'-phosphate + NADH + H+ (R01130, EC 1.1.1.205). Catalysed by IMP dehydrogenase: Fleli_2294.
  Xanthosine 5'-phosphate <=> Xanthine. Xanthosine 5'-phosphate + Diphosphate <=> Xanthine + 5-Phospho-alpha-D-ribose 1-diphosphate (R02142, EC 2.4.2.8). Catalysed by hypoxanthine phosphoribosyltransferase: Fleli_0373.
  Xanthosine 5'-phosphate <=> Xanthosine. Xanthosine 5'-phosphate + H2O <=> Xanthosine + Orthophosphate (R02719, EC 3.1.3.5). Catalysed by 5'/3'-nucleotidase: Fleli_2553.
  Xanthosine <=> Xanthine. Xanthosine + Orthophosphate <=> Xanthine + alpha-D-Ribose 1-phosphate (R02297, EC 2.4.2.1). Catalysed by purine-nucleoside phosphorylase: Fleli_3811.
  L-Asparagine <=> L-Aspartate. L-Asparagine + H2O <=> L-Aspartate + Ammonia (R00485, EC 3.5.1.1). Catalysed by L-asparaginase: Fleli_0583.
  Sulfate <=> Adenylyl sulfate. ATP + Sulfate <=> Diphosphate + Adenylyl sulfate (R00529, EC 2.7.7.4). Catalysed by sulfate adenylyltransferase subunit 1: Fleli_3443; sulfate adenylyltransferase subunit 2: Fleli_3442.
  L-Asparagine <=> L-Aspartate. ATP + L-Aspartate + L-Glutamine + H2O <=> AMP + Diphosphate + L-Asparagine + L-Glutamate (R00578, EC 6.3.5.4). Catalysed by asparagine synthase (glutamine-hydrolysing): Fleli_1561, Fleli_1749.
  N-Acetylornithine <=> L-Ornithine. N-Acetylornithine + H2O <=> Acetate + L-Ornithine (R00669, EC 3.5.1.16). Catalysed by acetylornithine deacetylase: Fleli_4068.
  Ethanol <=> Acetaldehyde. Ethanol + NADP+ <=> Acetaldehyde + NADPH + H+ (R00746, EC 1.1.1.2). Catalysed by alcohol dehydrogenase (NADP+): Fleli_0051.
  5-Phosphoribosylamine <=> 5-Phospho-alpha-D-ribose 1-diphosphate. 5-Phosphoribosylamine + Diphosphate + L-Glutamate <=> L-Glutamine + 5-Phospho-alpha-D-ribose 1-diphosphate + H2O (R01072, EC 2.4.2.14). Catalysed by amidophosphoribosyltransferase: Fleli_3064.
  L-Leucine <=> 4-Methyl-2-oxopentanoate. L-Leucine + H2O + NAD+ <=> 4-Methyl-2-oxopentanoate + Ammonia + NADH + H+ (R01088, EC 1.4.1.9). Catalysed by leucine dehydrogenase: Fleli_1154.
  L-Leucine <=> 4-Methyl-2-oxopentanoate. L-Leucine + 2-Oxoglutarate <=> 4-Methyl-2-oxopentanoate + L-Glutamate (R01090, EC 2.6.1.42). Catalysed by branched-chain amino acid aminotransferase: Fleli_0251.
  N-Acetylornithine <=> N-Acetyl-L-glutamate 5-semialdehyde. N-Acetylornithine + 2-Oxoglutarate <=> N-Acetyl-L-glutamate 5-semialdehyde + L-Glutamate (R02283, EC 2.6.1.11). Catalysed by acetylornithine/N-succinyldiaminopimelate aminotransferase: Fleli_4071.
  Long-chain acyl-CoA <=> Long-chain alcohol. Long-chain acyl-CoA + 2 NADPH + 2 H+ <=> Long-chain alcohol + 2 NADP+ + CoA (R10104, EC 1.2.1.84). Catalysed by alcohol-forming fatty acyl-CoA reductase: Fleli_2723.
  (S)-3-Hydroxybutanoyl-CoA <=> Crotonoyl-CoA. (S)-3-Hydroxybutanoyl-CoA <=> Crotonoyl-CoA + H2O (R03026, EC 4.2.1.150). Catalysed by short-chain-enoyl-CoA hydratase: Fleli_3516.
  5-Phosphoribosylamine <=> 5'-Phosphoribosylglycinamide. ATP + 5-Phosphoribosylamine + Glycine <=> ADP + Orthophosphate + 5'-Phosphoribosylglycinamide (R04144, EC 6.3.4.13). Catalysed by phosphoribosylamine---glycine ligase: Fleli_2683.
  5'-Phosphoribosylglycinamide <=> 5'-Phosphoribosyl-N-formylglycinamide. 10-Formyltetrahydrofolate + 5'-Phosphoribosylglycinamide <=> Tetrahydrofolate + 5'-Phosphoribosyl-N-formylglycinamide (R04325, EC 2.1.2.2). Catalysed by phosphoribosylglycinamide formyltransferase 1: Fleli_0956.
  5'-Phosphoribosyl-N-formylglycinamide <=> 2-(Formamido)-N1-(5'-phosphoribosyl)acetamidine. ATP + 5'-Phosphoribosyl-N-formylglycinamide + L-Glutamine + H2O <=> ADP + Orthophosphate + 2-(Formamido)-N1-(5'-phosphoribosyl)acetamidine + L-Glutamate (R04463, EC 6.3.5.3). Catalysed by phosphoribosylformylglycinamidine synthase subunit PurS: Fleli_1825; phosphoribosylformylglycinamidine synthase subunit PurQ / glutaminase: Fleli_0027; phosphoribosylformylglycinamidine synthase subunit PurL: Fleli_2647.
  2-(Formamido)-N1-(5'-phosphoribosyl)acetamidine <=> Aminoimidazole ribotide. ATP + 2-(Formamido)-N1-(5'-phosphoribosyl)acetamidine <=> ADP + Orthophosphate + Aminoimidazole ribotide (R04208, EC 6.3.3.1). Catalysed by phosphoribosylformylglycinamidine cyclo-ligase: Fleli_2432.
  Aminoimidazole ribotide <=> 5-Carboxyamino-1-(5-phospho-D-ribosyl)imidazole. ATP + Aminoimidazole ribotide + HCO3- <=> ADP + Orthophosphate + 5-Carboxyamino-1-(5-phospho-D-ribosyl)imidazole (R07404, EC 6.3.4.18). Catalysed by 5-(carboxyamino)imidazole ribonucleotide synthase: Fleli_0664.
  5-Carboxyamino-1-(5-phospho-D-ribosyl)imidazole <=> 1-(5-Phospho-D-ribosyl)-5-amino-4-imidazolecarboxylate (R07405, EC 5.4.99.18). Catalysed by 5-(carboxyamino)imidazole ribonucleotide mutase: Fleli_0091.
  1-(5-Phospho-D-ribosyl)-5-amino-4-imidazolecarboxylate <=> 1-(5'-Phosphoribosyl)-5-amino-4-(N-succinocarboxamide)-imidazole. ATP + 1-(5-Phospho-D-ribosyl)-5-amino-4-imidazolecarboxylate + L-Aspartate <=> ADP + Orthophosphate + 1-(5'-Phosphoribosyl)-5-amino-4-(N-succinocarboxamide)-imidazole (R04591, EC 6.3.2.6). Catalysed by phosphoribosylaminoimidazole-succinocarboxamide synthase: Fleli_0210.
  1-(5'-Phosphoribosyl)-5-amino-4-(N-succinocarboxamide)-imidazole <=> 1-(5'-Phosphoribosyl)-5-amino-4-imidazolecarboxamide. 1-(5'-Phosphoribosyl)-5-amino-4-(N-succinocarboxamide)-imidazole <=> Fumarate + 1-(5'-Phosphoribosyl)-5-amino-4-imidazolecarboxamide (R04559, EC 4.3.2.2). Catalysed by adenylosuccinate lyase: Fleli_3706.
  1-(5'-Phosphoribosyl)-5-amino-4-imidazolecarboxamide <=> 1-(5'-Phosphoribosyl)-5-formamido-4-imidazolecarboxamide. 10-Formyltetrahydrofolate + 1-(5'-Phosphoribosyl)-5-amino-4-imidazolecarboxamide <=> Tetrahydrofolate + 1-(5'-Phosphoribosyl)-5-formamido-4-imidazolecarboxamide (R04560, EC 2.1.2.3). Catalysed by phosphoribosylaminoimidazolecarboxamide formyltransferase / IMP cyclohydrolase: Fleli_3434.
  2-Octaprenyl-6-methoxy-1,4-benzoquinone <=> 2-Octaprenyl-3-methyl-6-methoxy-1,4-benzoquinone. 2-Octaprenyl-6-methoxy-1,4-benzoquinone + S-Adenosyl-L-methionine <=> 2-Octaprenyl-3-methyl-6-methoxy-1,4-benzoquinone + S-Adenosyl-L-homocysteine (R04990). Catalysed by demethylmenaquinone methyltransferase / 2-methoxy-6-polyprenyl-1,4-benzoquinol methylase: Fleli_0415.
  (S)-3-Methyl-2-oxopentanoic acid + Enzyme N6-(lipoyl)lysine <=> [Dihydrolipoyllysine-residue (2-methylpropanoyl)transferase] S-(2-methylbutanoyl)dihydrolipoyllysine + CO2 (R04225, EC 1.2.4.4). Catalysed by 2-oxoisovalerate dehydrogenase E1 component: Fleli_3773.
  Prephytoene diphosphate <=> all-trans-Phytoene + Diphosphate (R07270, EC 2.5.1.32). Catalysed by 15-cis-phytoene synthase: Fleli_1491.
  Enzyme N6-(dihydrolipoyl)lysine + NAD+ <=> Enzyme N6-(lipoyl)lysine + NADH + H+ (R07618, EC 1.8.1.4). Catalysed by dihydrolipoyl dehydrogenase: Fleli_1910, Fleli_3779.

Other genes on the map:
  Fleli_0067: putative amidohydrolase [K12251; EC 3.5.1.53]

Name of this pathway: Biosynthesis of secondary metabolites - Bernardetia litoralis
KEGG pathway fli01110

Modules complete in this genome:
  Valine/isoleucine biosynthesis, pyruvate => valine / 2-oxobutanoate => isoleucine (M00019)
  Tryptophan biosynthesis, chorismate => tryptophan (M00023)
  C10-C20 isoprenoid biosynthesis, bacteria (M00364)
  Histidine biosynthesis, PRPP => histidine (M00026)
  Glyoxylate cycle (M00012)
  Pantothenate biosynthesis, valine/L-aspartate => pantothenate (M00119)
  Threonine biosynthesis, aspartate => homoserine => threonine (M00018)
  Heme biosynthesis, plants and bacteria, glutamate => heme (M00121)
  Lycopene biosynthesis, geranylgeranyl-PP => lycopene (M00097)
  dTDP-L-Rha biosynthesis, Glc-1P => dTDP-L-Rha (M00793)
  Astaxanthin biosynthesis, beta-carotene => astaxanthin (M01044)
  Zeaxanthin biosynthesis, lycopene => beta-carotene => zeaxanthin (M01045)
